Transport, periplasmatic in Escherichia coli P0304777 1 (part 4 of 6)
Subsystem of AGORA2 Escherichia coli P0304777 1, a genome-scale metabolic model of Escherichia coli P0304777 1, version 2.01. It holds 1147 reactions.

573. Glycyl-L-asparagine transport via ABC system, periplasmatic (GLYASNabcpp)
   ATP [cytosol] + Glycyl-L-asparagine [periplasm] + Water [cytosol] -> ADP [cytosol] + Glycyl-L-asparagine [cytosol] + proton [cytosol] + hydrogenphosphate [cytosol]

574. Glycyl-L-aspartate diffusion extracellular to periplasm (GLYASPtex)
   Glycyl-L-aspartate [extracellular space] <-> Glycyl-L-aspartate [periplasm]

575. Glycyl-L-aspartate transport via ABC system, periplasmatic (GLYASPabcpp)
   ATP [cytosol] + Glycyl-L-aspartate [periplasm] + Water [cytosol] -> ADP [cytosol] + Glycyl-L-aspartate [cytosol] + proton [cytosol] + hydrogenphosphate [cytosol]

576. glycine betaine diffusion extracellular to periplasm (GLYBtex)
   glycine betaine [extracellular space] <-> glycine betaine [periplasm]

577. Glycine betaine transport via ABC system, periplasmatic (GLYBabcpp)
   ATP [cytosol] + glycine betaine [periplasm] + Water [cytosol] -> ADP [cytosol] + glycine betaine [cytosol] + proton [cytosol] + hydrogenphosphate [cytosol]

578. Glycine betaine transport via proton symport, reversible, periplasmatic (GLYBt2rpp)
   glycine betaine [periplasm] + proton [periplasm] <-> glycine betaine [cytosol] + proton [cytosol]

579. Glycerol 3-phosphate diffusion extracellular to periplasm (GLYC3Ptex)
   Glycerol 3-phosphate [extracellular space] <-> Glycerol 3-phosphate [periplasm]

580. sn-Glycerol 3-phosphate transport via ABC system, periplasmatic (GLYC3Pabcpp), EC 3.6.3.20
   ATP [cytosol] + Glycerol 3-phosphate [periplasm] + Water [cytosol] -> ADP [cytosol] + Glycerol 3-phosphate [cytosol] + proton [cytosol] + hydrogenphosphate [cytosol]

581. glycerol-3-phosphate transport in via proton symport irreversible, periplasmatic (GLYC3Ptipp)
   Glycerol 3-phosphate [periplasm] + proton [periplasm] -> Glycerol 3-phosphate [cytosol] + proton [cytosol]

582. glycolate diffusion extracellular to periplasm (GLYCLTtex)
   glycolate [extracellular space] <-> glycolate [periplasm]

583. glycolate transport via proton symport, reversible, periplasmatic (GLYCLTt2rpp)
   glycolate [periplasm] + proton [periplasm] <-> glycolate [cytosol] + proton [cytosol]

584. Gly-Cys diffusion extracellular to periplasm (GLYCYStex)
   Gly-Cys [extracellular space] <-> Gly-Cys [periplasm]

585. Gly-Cys ABC transporter, periplasmatic (GLYCYSabcpp)
   ATP [cytosol] + Gly-Cys [periplasm] + Water [cytosol] -> ADP [cytosol] + Gly-Cys [cytosol] + proton [cytosol] + hydrogenphosphate [cytosol]

586. Glycerol diffusion extracellular to periplasm (GLYCtex)
   Glycerol [extracellular space] <-> Glycerol [periplasm]

587. Glycerol Transport via Channel, periplasmatic (GLYCtpp)
   Glycerol [cytosol] <-> Glycerol [periplasm]

588. Glycyl-L-glutamine diffusion extracellular to periplasm (GLYGLNtex)
   Glycyl-L-glutamine [extracellular space] <-> Glycyl-L-glutamine [periplasm]

589. Glycyl-L-glutamine transport via ABC system, periplasmatic (GLYGLNabcpp)
   ATP [cytosol] + Glycyl-L-glutamine [periplasm] + Water [cytosol] -> ADP [cytosol] + Glycyl-L-glutamine [cytosol] + proton [cytosol] + hydrogenphosphate [cytosol]

590. Glycyl-L-glutamate diffusion extracellular to periplasm (GLYGLUtex)
   Glycyl-L-glutamate [extracellular space] <-> Glycyl-L-glutamate [periplasm]

591. Glycyl-L-glutamate transport via ABC system, periplasmatic (GLYGLUabcpp)
   ATP [cytosol] + Glycyl-L-glutamate [periplasm] + Water [cytosol] -> ADP [cytosol] + Glycyl-L-glutamate [cytosol] + proton [cytosol] + hydrogenphosphate [cytosol]

592. Glycylleucine diffusion extracellular to periplasm (GLYLEUtex)
   Glycylleucine [extracellular space] <-> Glycylleucine [periplasm]

593. Transport of Glycylleucine by the Apical Pept1 Amino Acid Transporters, periplasmatic (GLYLEUPEPT1tcpp)
   Glycylleucine [periplasm] + proton [periplasm] -> Glycylleucine [cytosol] + proton [cytosol]

594. Glycyl-L-methionine diffusion extracellular to periplasm (GLYMETtex)
   Glycyl-L-methionine [extracellular space] <-> Glycyl-L-methionine [periplasm]

595. Glycyl-L-methionine transport via ABC system, periplasmatic (GLYMETabcpp)
   ATP [cytosol] + Glycyl-L-methionine [periplasm] + Water [cytosol] -> ADP [cytosol] + Glycyl-L-methionine [cytosol] + proton [cytosol] + hydrogenphosphate [cytosol]

596. Glycylphenylalanine diffusion extracellular to periplasm (GLYPHEtex)
   Glycylphenylalanine [extracellular space] <-> Glycylphenylalanine [periplasm]

597. Glycyl-L-phenylalanine transport via ABC system, periplasmatic (GLYPHEabcpp)
   ATP [cytosol] + Glycylphenylalanine [periplasm] + Water [cytosol] -> ADP [cytosol] + Glycylphenylalanine [cytosol] + proton [cytosol] + hydrogenphosphate [cytosol]

598. Glycylproline diffusion extracellular to periplasm (GLYPROtex)
   Glycylproline [extracellular space] <-> Glycylproline [periplasm]

599. Glycyl-L-proline transport via ABC system, periplasmatic (GLYPROabcpp)
   ATP [cytosol] + Glycylproline [periplasm] + Water [cytosol] -> ADP [cytosol] + Glycylproline [cytosol] + proton [cytosol] + hydrogenphosphate [cytosol]

600. Glycyl-L-tyrosine diffusion extracellular to periplasm (GLYTYRtex)
   Glycyl-L-tyrosine [extracellular space] <-> Glycyl-L-tyrosine [periplasm]

601. Glycyl-L-tyrosine transport via ABC system, periplasmatic (GLYTYRabcpp)
   ATP [cytosol] + Glycyl-L-tyrosine [periplasm] + Water [cytosol] -> ADP [cytosol] + Glycyl-L-tyrosine [cytosol] + proton [cytosol] + hydrogenphosphate [cytosol]

602. Glycine diffusion extracellular to periplasm (GLYtex)
   Glycine [extracellular space] <-> Glycine [periplasm]

603. Glycine Reversible Transport via Proton Symport, periplasmatic (GLYt2rpp)
   Glycine [periplasm] + proton [periplasm] <-> Glycine [cytosol] + proton [cytosol]

604. Gemfibrozil 1-O-Beta-Glucuronide diffusion extracellular to periplasm (GMFL_GLCtex)
   Gemfibrozil 1-O-Beta-Glucuronide [extracellular space] <-> Gemfibrozil 1-O-Beta-Glucuronide [periplasm]

605. Glucuronate transport in via proton symport Gemfibrozil 1-O-Beta-Glucuronide, periplasmatic (GMFL_GLCt2pp)
   Gemfibrozil 1-O-Beta-Glucuronide [periplasm] + proton [periplasm] -> Gemfibrozil 1-O-Beta-Glucuronide [cytosol] + proton [cytosol]

606. M3 Glucuronide diffusion extracellular to periplasm (GMFL_MIII_GLCtex)
   M3 Glucuronide [extracellular space] <-> M3 Glucuronide [periplasm]

607. Glucuronate transport in via proton symport M3 Glucuronide, periplasmatic (GMFL_MIII_GLCt2pp)
   M3 Glucuronide [periplasm] + proton [periplasm] -> M3 Glucuronide [cytosol] + proton [cytosol]

608. beta-glucuronidase reaction product export Gemfibrozil M3 (Benzoic Acid Metabolite), periplasmatic (GMFL_MIIItepp)
   Gemfibrozil M3 (Benzoic Acid Metabolite) [cytosol] -> Gemfibrozil M3 (Benzoic Acid Metabolite) [periplasm]

609. Gemfibrozil M3 (Benzoic Acid Metabolite) diffusion extracellular to periplasm (GMFL_MIIItex)
   Gemfibrozil M3 (Benzoic Acid Metabolite) [extracellular space] <-> Gemfibrozil M3 (Benzoic Acid Metabolite) [periplasm]

610. M2 Glucuronide diffusion extracellular to periplasm (GMFL_MII_GLCtex)
   M2 Glucuronide [extracellular space] <-> M2 Glucuronide [periplasm]

611. Glucuronate transport in via proton symport M2 Glucuronide, periplasmatic (GMFL_MII_GLCt2pp)
   M2 Glucuronide [periplasm] + proton [periplasm] -> M2 Glucuronide [cytosol] + proton [cytosol]

612. beta-glucuronidase reaction product export Gemfibrozil M2 (Benzyl Alcohol Metabolite), periplasmatic (GMFL_MIItepp)
   Gemfibrozil M2 (Benzyl Alcohol Metabolite) [cytosol] -> Gemfibrozil M2 (Benzyl Alcohol Metabolite) [periplasm]

613. Gemfibrozil M2 (Benzyl Alcohol Metabolite) diffusion extracellular to periplasm (GMFL_MIItex)
   Gemfibrozil M2 (Benzyl Alcohol Metabolite) [extracellular space] <-> Gemfibrozil M2 (Benzyl Alcohol Metabolite) [periplasm]

614. M1 Glucuronide diffusion extracellular to periplasm (GMFL_MI_GLCtex)
   M1 Glucuronide [extracellular space] <-> M1 Glucuronide [periplasm]

615. Glucuronate transport in via proton symport M1 Glucuronide, periplasmatic (GMFL_MI_GLCt2pp)
   M1 Glucuronide [periplasm] + proton [periplasm] -> M1 Glucuronide [cytosol] + proton [cytosol]

616. beta-glucuronidase reaction product export Gemfibrozil M1 (4-Ring Hydroxylated Metabolite), periplasmatic (GMFL_MItepp)
   Gemfibrozil M1 (4-Ring Hydroxylated Metabolite) [cytosol] -> Gemfibrozil M1 (4-Ring Hydroxylated Metabolite) [periplasm]

617. Gemfibrozil M1 (4-Ring Hydroxylated Metabolite) diffusion extracellular to periplasm (GMFL_MItex)
   Gemfibrozil M1 (4-Ring Hydroxylated Metabolite) [extracellular space] <-> Gemfibrozil M1 (4-Ring Hydroxylated Metabolite) [periplasm]

618. beta-glucuronidase reaction product export Gemfibrozil, periplasmatic (GMFLtepp)
   Gemfibrozil [cytosol] -> Gemfibrozil [periplasm]

619. Gemfibrozil diffusion extracellular to periplasm (GMFLtex)
   Gemfibrozil [extracellular space] <-> Gemfibrozil [periplasm]

620. Guanosine diffusion extracellular to periplasm (GSNtex)
   Guanosine [extracellular space] <-> Guanosine [periplasm]

621. Guanosine Transport in via Proton Symport Reversible, periplasmatic (GSNt2rpp)
   Guanosine [periplasm] + proton [periplasm] <-> Guanosine [cytosol] + proton [cytosol]

622. glucuronide-thiomethyl-acetaminophen conjugate diffusion extracellular to periplasm (GTACMPtex)
   glucuronide-thiomethyl-acetaminophen conjugate [extracellular space] <-> glucuronide-thiomethyl-acetaminophen conjugate [periplasm]

623. Glucuronate transport in via proton symport glucuronide-thiomethyl-acetaminophen conjugate, periplasmatic (GTACMPt2pp)
   glucuronide-thiomethyl-acetaminophen conjugate [periplasm] + proton [periplasm] -> glucuronide-thiomethyl-acetaminophen conjugate [cytosol] + proton [cytosol]

624. Water diffusion extracellular to periplasm (H2Otex)
   Water [extracellular space] <-> Water [periplasm]

625. H2O Transport via Diffusion, periplasmatic (H2Otpp)
   Water [periplasm] <-> Water [cytosol]

626. hydrogen transport, periplasmatic (H2tdpp)
   Hydrogen [cytosol] <-> Hydrogen [periplasm]

627. Hydrogen diffusion extracellular to periplasm (H2tex)
   Hydrogen [extracellular space] <-> Hydrogen [periplasm]

628. Hexadecanoate (n-C16:0) diffusion extracellular to periplasm (HDCAtex)
   Hexadecanoate (n-C16:0) [extracellular space] <-> Hexadecanoate (n-C16:0) [periplasm]

629. Hexadecanoate transport via proton symport, periplasmatic (HDCAt2pp)
   proton [periplasm] + Hexadecanoate (n-C16:0) [periplasm] -> proton [cytosol] + Hexadecanoate (n-C16:0) [cytosol]

630. hexanesulfonate diffusion extracellular to periplasm (HEXStex)
   hexanesulfonate [extracellular space] <-> hexanesulfonate [periplasm]

631. hexanesulfonate transport via ABC system, periplasmatic (HEXSabcpp)
   ATP [cytosol] + Water [cytosol] + hexanesulfonate [periplasm] -> ADP [cytosol] + proton [cytosol] + hexanesulfonate [cytosol] + hydrogenphosphate [cytosol]

632. Mercury (Hg+2) ABC transporter, periplasmatic (HG2abcpp)
   ATP [cytosol] + Water [cytosol] + Hg2+ [cytosol] -> ADP [cytosol] + proton [cytosol] + Hg2+ [periplasm] + hydrogenphosphate [cytosol]

633. Hg2+ diffusion extracellular to periplasm (HG2tex)
   Hg2+ [extracellular space] <-> Hg2+ [periplasm]

634. L-histidine diffusion extracellular to periplasm (HIS_Ltex)
   L-histidine [extracellular space] <-> L-histidine [periplasm]

635. Transport of L-Histidine by Y+ Transporter, periplasmatic (HISCAT1pp)
   L-histidine [cytosol] <-> L-histidine [periplasm]

636. L-histidine transport via ABC system, periplasmatic (HISabcpp), EC 3.6.3.21
   ATP [cytosol] + Water [cytosol] + L-histidine [periplasm] -> ADP [cytosol] + proton [cytosol] + L-histidine [cytosol] + hydrogenphosphate [cytosol]

637. L histidine transport in via proton symport, periplasmatic (HISt2pp)
   proton [periplasm] + L-histidine [periplasm] -> proton [cytosol] + L-histidine [cytosol]

638. Hesperetin 3,7-Diglucuronide diffusion extracellular to periplasm (HST_37_DIGLCtex)
   Hesperetin 3,7-Diglucuronide [extracellular space] <-> Hesperetin 3,7-Diglucuronide [periplasm]

639. Glucuronate transport in via proton symport Hesperetin 3 7-Diglucuronide, periplasmatic (HST_37_DIGLCt2pp)
   proton [periplasm] + Hesperetin 3,7-Diglucuronide [periplasm] -> proton [cytosol] + Hesperetin 3,7-Diglucuronide [cytosol]

640. Hesperetin 3-O-Glucuronide 7-Sulfate diffusion extracellular to periplasm (HST_3GLC_7Stex)
   Hesperetin 3-O-Glucuronide 7-Sulfate [extracellular space] <-> Hesperetin 3-O-Glucuronide 7-Sulfate [periplasm]

641. Glucuronate transport in via proton symport Hesperetin 3-O-Glucuronide 7-Sulfate, periplasmatic (HST_3GLC_7St2pp)
   proton [periplasm] + Hesperetin 3-O-Glucuronide 7-Sulfate [periplasm] -> proton [cytosol] + Hesperetin 3-O-Glucuronide 7-Sulfate [cytosol]

642. Hesperetin 3-O-Glucuronide (Aglycone Of Hesperidin) diffusion extracellular to periplasm (HST_3_GLCtex)
   Hesperetin 3-O-Glucuronide (Aglycone Of Hesperidin) [extracellular space] <-> Hesperetin 3-O-Glucuronide (Aglycone Of Hesperidin) [periplasm]

643. Glucuronate transport in via proton symport Hesperetin 3-O-Glucuronide (Aglycone Of Hesperidin), periplasmatic (HST_3_GLCt2pp)
   proton [periplasm] + Hesperetin 3-O-Glucuronide (Aglycone Of Hesperidin) [periplasm] -> proton [cytosol] + Hesperetin 3-O-Glucuronide (Aglycone Of Hesperidin) [cytosol]

644. beta-glucuronidase reaction product export Hesperetin 3-O-Glucuronide (Aglycone Of Hesperidin), periplasmatic (HST_3_GLCtepp)
   Hesperetin 3-O-Glucuronide (Aglycone Of Hesperidin) [cytosol] -> Hesperetin 3-O-Glucuronide (Aglycone Of Hesperidin) [periplasm]

645. beta-glucuronidase reaction product export Hesperetin 3-O-Sulfate, periplasmatic (HST_3_Stepp)
   Hesperetin 3-O-Sulfate [cytosol] -> Hesperetin 3-O-Sulfate [periplasm]

646. Hesperetin 3-O-Sulfate diffusion extracellular to periplasm (HST_3_Stex)
   Hesperetin 3-O-Sulfate [extracellular space] <-> Hesperetin 3-O-Sulfate [periplasm]

647. Hesperetin 7-O-Glucuronide 3-Sulfate diffusion extracellular to periplasm (HST_7GLC_3Stex)
   Hesperetin 7-O-Glucuronide 3-Sulfate [extracellular space] <-> Hesperetin 7-O-Glucuronide 3-Sulfate [periplasm]

648. Glucuronate transport in via proton symport Hesperetin 7-O-Glucuronide 3-Sulfate, periplasmatic (HST_7GLC_3St2pp)
   proton [periplasm] + Hesperetin 7-O-Glucuronide 3-Sulfate [periplasm] -> proton [cytosol] + Hesperetin 7-O-Glucuronide 3-Sulfate [cytosol]

649. Hesperetin 7-O-Glucuronide (Aglycone Of Hesperidin) diffusion extracellular to periplasm (HST_7_GLCtex)
   Hesperetin 7-O-Glucuronide (Aglycone Of Hesperidin) [extracellular space] <-> Hesperetin 7-O-Glucuronide (Aglycone Of Hesperidin) [periplasm]

650. Glucuronate transport in via proton symport Hesperetin 7-O-Glucuronide (Aglycone Of Hesperidin), periplasmatic (HST_7_GLCt2pp)
   proton [periplasm] + Hesperetin 7-O-Glucuronide (Aglycone Of Hesperidin) [periplasm] -> proton [cytosol] + Hesperetin 7-O-Glucuronide (Aglycone Of Hesperidin) [cytosol]

651. beta-glucuronidase reaction product export Hesperetin 7-O-Glucuronide (Aglycone Of Hesperidin), periplasmatic (HST_7_GLCtepp)
   Hesperetin 7-O-Glucuronide (Aglycone Of Hesperidin) [cytosol] -> Hesperetin 7-O-Glucuronide (Aglycone Of Hesperidin) [periplasm]

652. beta-glucuronidase reaction product export Hesperetin 7-O-Sulfate, periplasmatic (HST_7_Stepp)
   Hesperetin 7-O-Sulfate [cytosol] -> Hesperetin 7-O-Sulfate [periplasm]

653. Hesperetin 7-O-Sulfate diffusion extracellular to periplasm (HST_7_Stex)
   Hesperetin 7-O-Sulfate [extracellular space] <-> Hesperetin 7-O-Sulfate [periplasm]

654. beta-glucuronidase reaction product export Hesperetin, periplasmatic (HSTtepp)
   Hesperetin [cytosol] -> Hesperetin [periplasm]

655. Hesperetin diffusion extracellular to periplasm (HSTtex)
   Hesperetin [extracellular space] <-> Hesperetin [periplasm]

656. Hypoxanthine diffusion extracellular to periplasm (HXANtex)
   Hypoxanthine [extracellular space] <-> Hypoxanthine [periplasm]

657. Hypoxanthine transport irreversible, periplasmatic (HYXNtipp)
   Hypoxanthine [periplasm] -> Hypoxanthine [cytosol]

658. proton diffusion extracellular to periplasm (Htex)
   proton [extracellular space] <-> proton [periplasm]

659. ibuprofen acyl glucuronide diffusion extracellular to periplasm (IBUPGLUCtex)
   ibuprofen acyl glucuronide [extracellular space] <-> ibuprofen acyl glucuronide [periplasm]

660. Glucuronate transport in via proton symport ibuprofen acyl glucuronide, periplasmatic (IBUPGLUCt2pp)
   proton [periplasm] + ibuprofen acyl glucuronide [periplasm] -> proton [cytosol] + ibuprofen acyl glucuronide [cytosol]

661. beta-glucuronidase reaction product export ibuprofen-S, periplasmatic (IBUP_Stepp)
   ibuprofen-S [cytosol] -> ibuprofen-S [periplasm]

662. ibuprofen-S diffusion extracellular to periplasm (IBUP_Stex)
   ibuprofen-S [extracellular space] <-> ibuprofen-S [periplasm]

663. L-Idonate diffusion extracellular to periplasm (IDON_Ltex)
   L-Idonate [extracellular space] <-> L-Idonate [periplasm]

664. L-idonate transport via proton symport, reversible, periplasmatic (IDONt2rpp), EC 3.6.3
   proton [periplasm] + L-Idonate [periplasm] <-> proton [cytosol] + L-Idonate [cytosol]

665. L-isoleucine diffusion extracellular to periplasm (ILE_Ltex)
   L-isoleucine [extracellular space] <-> L-isoleucine [periplasm]

666. L-isoleucine transport via ABC system, periplasmatic (ILEabcpp)
   ATP [cytosol] + Water [cytosol] + L-isoleucine [periplasm] -> ADP [cytosol] + proton [cytosol] + L-isoleucine [cytosol] + hydrogenphosphate [cytosol]

667. L-isoleucine reversible transport via proton symport, periplasmatic (ILEt2rpp)
   proton [periplasm] + L-isoleucine [periplasm] <-> proton [cytosol] + L-isoleucine [cytosol]

668. Indomethacin Glucuronide diffusion extracellular to periplasm (IMN_GLCtex)
   Indomethacin Glucuronide [extracellular space] <-> Indomethacin Glucuronide [periplasm]

669. Glucuronate transport in via proton symport Indomethacin Glucuronide, periplasmatic (IMN_GLCt2pp)
   proton [periplasm] + Indomethacin Glucuronide [periplasm] -> proton [cytosol] + Indomethacin Glucuronide [cytosol]

670. beta-glucuronidase reaction product export Indomethacin, periplasmatic (IMNtepp)
   Indomethacin [cytosol] -> Indomethacin [periplasm]

671. Indomethacin diffusion extracellular to periplasm (IMNtex)
   Indomethacin [extracellular space] <-> Indomethacin [periplasm]

672. indole-3-acetate diffusion extracellular to periplasm (IND3ACtex)
   indole-3-acetate [extracellular space] <-> indole-3-acetate [periplasm]

673. Indole-3-acetate transport in via proton symport reversible, periplasmatic (IND3ACt2rpp)
   proton [periplasm] + indole-3-acetate [periplasm] <-> proton [cytosol] + indole-3-acetate [cytosol]

674. Indole diffusion extracellular to periplasm (INDOLEtex)
   Indole [extracellular space] <-> Indole [periplasm]

675. Indole transport via proton symport, reversible, periplasmatic (INDOLEt2rpp)
   proton [periplasm] + Indole [periplasm] <-> proton [cytosol] + Indole [cytosol]

676. Inosine diffusion extracellular to periplasm (INStex)
   Inosine [extracellular space] <-> Inosine [periplasm]

677. Inosine Transport in via Proton Symport, Reversible, periplasmatic (INSt2pp)
   proton [periplasm] + Inosine [periplasm] <-> proton [cytosol] + Inosine [cytosol]

678. Indanyl Glucuronide M1 diffusion extracellular to periplasm (INV_M1tex)
   Indanyl Glucuronide M1 [extracellular space] <-> Indanyl Glucuronide M1 [periplasm]

679. Glucuronate transport in via proton symport Indanyl Glucuronide M1, periplasmatic (INV_M1t2pp)
   proton [periplasm] + Indanyl Glucuronide M1 [periplasm] -> proton [cytosol] + Indanyl Glucuronide M1 [cytosol]

680. beta-glucuronidase reaction product export Indinavir, periplasmatic (INVtepp)
   Indinavir [cytosol] -> Indinavir [periplasm]

681. Indinavir diffusion extracellular to periplasm (INVtex)
   Indinavir [extracellular space] <-> Indinavir [periplasm]

682. Isethionic acid diffusion extracellular to periplasm (ISETACtex)
   Isethionic acid [extracellular space] <-> Isethionic acid [periplasm]

683. isethionate transport via ABC system, periplasmatic (ISETACabcpp)
   ATP [cytosol] + Water [cytosol] + Isethionic acid [periplasm] -> ADP [cytosol] + proton [cytosol] + Isethionic acid [cytosol] + hydrogenphosphate [cytosol]

684. Isoniazid diffusion extracellular to periplasm (ISNZDtex)
   Isoniazid [extracellular space] <-> Isoniazid [periplasm]

685. Isoniazid permease, periplasmatic (ISNZDppp)
   Isoniazid [periplasm] <-> Isoniazid [cytosol]

686. Isosorbide 5-Mononitrate 2-Beta-D-Glucuronide diffusion extracellular to periplasm (ISOSORBIDE_5MN_GLCtex)
   Isosorbide 5-Mononitrate 2-Beta-D-Glucuronide [extracellular space] <-> Isosorbide 5-Mononitrate 2-Beta-D-Glucuronide [periplasm]

687. Glucuronate transport in via proton symport Isosorbide 5-Mononitrate 2-Beta-D-Glucuronide, periplasmatic (ISOSORBIDE_5MN_GLCt2pp)
   proton [periplasm] + Isosorbide 5-Mononitrate 2-Beta-D-Glucuronide [periplasm] -> proton [cytosol] + Isosorbide 5-Mononitrate 2-Beta-D-Glucuronide [cytosol]

688. beta-glucuronidase reaction product export Isosorbide 5-Mononitrate, periplasmatic (ISOSORBIDE_5MNtepp)
   Isosorbide 5-Mononitrate [cytosol] -> Isosorbide 5-Mononitrate [periplasm]

689. Isosorbide 5-Mononitrate  diffusion extracellular to periplasm (ISOSORBIDE_5MNtex)
   Isosorbide 5-Mononitrate [extracellular space] <-> Isosorbide 5-Mononitrate [periplasm]

690. Ketoprofen Glucuronide diffusion extracellular to periplasm (KPROFEN_GLCtex)
   Ketoprofen Glucuronide [extracellular space] <-> Ketoprofen Glucuronide [periplasm]

691. Glucuronate transport in via proton symport Ketoprofen Glucuronide, periplasmatic (KPROFEN_GLCt2pp)
   proton [periplasm] + Ketoprofen Glucuronide [periplasm] -> proton [cytosol] + Ketoprofen Glucuronide [cytosol]

692. beta-glucuronidase reaction product export Ketoprofen (2-(3-Benzoylphenyl)Propionic Acid), periplasmatic (KPROFENtepp)
   Ketoprofen (2-(3-Benzoylphenyl)Propionic Acid) [cytosol] -> Ketoprofen (2-(3-Benzoylphenyl)Propionic Acid) [periplasm]

693. Ketoprofen (2-(3-Benzoylphenyl)Propionic Acid) diffusion extracellular to periplasm (KPROFENtex)
   Ketoprofen (2-(3-Benzoylphenyl)Propionic Acid) [extracellular space] <-> Ketoprofen (2-(3-Benzoylphenyl)Propionic Acid) [periplasm]

694. potassium diffusion extracellular to periplasm (Ktex)
   potassium [extracellular space] <-> potassium [periplasm]

695. potassium transport via uniport reversible (facilitated diffusion), periplasmatic (Kt1rpp)
   potassium [periplasm] <-> potassium [cytosol]

696. potassium proton antiporter irreversible, periplasmatic (Kt3pp)
   proton [periplasm] + potassium [cytosol] -> proton [cytosol] + potassium [periplasm]

697. Lactulose diffusion extracellular to periplasm (LACTLtex)
   Lactulose [extracellular space] <-> Lactulose [periplasm]

698. Lactulose transport via proton symport, periplasmatic (LACTLtpp)
   proton [periplasm] + Lactulose [periplasm] <-> proton [cytosol] + Lactulose [cytosol]

699. D-lactate diffusion extracellular to periplasm (LAC_Dtex)
   D-lactate [extracellular space] <-> D-lactate [periplasm]

700. D-Lactate Transport via Proton Symport, periplasmatic (D_LACt2pp)
   proton [periplasm] + D-lactate [periplasm] <-> proton [cytosol] + D-lactate [cytosol]

701. L-lactate diffusion extracellular to periplasm (LAC_Ltex)
   L-lactate [extracellular space] <-> L-lactate [periplasm]

702. L-Lactate Reversible Transport via Proton Symport, periplasmatic (L_LACt2rpp)
   proton [periplasm] + L-lactate [periplasm] <-> proton [cytosol] + L-lactate [cytosol]

703. Lactose diffusion extracellular to periplasm (LCTStex)
   Lactose [extracellular space] <-> Lactose [periplasm]

704. lactose transport via ABC system (import), periplasmatic (LCTSabcpp)
   ATP [cytosol] + Water [cytosol] + Lactose [periplasm] -> ADP [cytosol] + proton [cytosol] + Lactose [cytosol] + hydrogenphosphate [cytosol]

705. Lactose transport via proton symport, periplasmatic (LCTStpp)
   proton [periplasm] + Lactose [periplasm] <-> proton [cytosol] + Lactose [cytosol]

706. L-cysteate(1-) diffusion extracellular to periplasm (LCYSTtex)
   L-cysteate(1-) [extracellular space] <-> L-cysteate(1-) [periplasm]

707. L-cysteate transport via ABC system, periplasmatic (LCYSTabcpp)
   L-cysteate(1-) [periplasm] + ATP [cytosol] + Water [cytosol] -> L-cysteate(1-) [cytosol] + ADP [cytosol] + proton [cytosol] + hydrogenphosphate [cytosol]

708. L-leucine diffusion extracellular to periplasm (LEU_Ltex)
   L-leucine [extracellular space] <-> L-leucine [periplasm]

709. L-leucine transport via ABC system, periplasmatic (LEUabcpp)
   ATP [cytosol] + Water [cytosol] + L-leucine [periplasm] -> ADP [cytosol] + proton [cytosol] + L-leucine [cytosol] + hydrogenphosphate [cytosol]

710. L-leucine reversible transport via proton symport, periplasmatic (LEUt2rpp)
   proton [periplasm] + L-leucine [periplasm] <-> proton [cytosol] + L-leucine [cytosol]

711. beta-glucuronidase reaction product export Losartan-E3174/ losartan-M6, periplasmatic (LST4EXPtepp)
   Losartan-E3174/ losartan-M6 [cytosol] -> Losartan-E3174/ losartan-M6 [periplasm]

712. Losartan-E3174/ losartan-M6 diffusion extracellular to periplasm (LST4EXPtex)
   Losartan-E3174/ losartan-M6 [extracellular space] <-> Losartan-E3174/ losartan-M6 [periplasm]

713. Losartan-N1-glucuronide diffusion extracellular to periplasm (LSTN1GLUCtex)
   Losartan-N1-glucuronide [extracellular space] <-> Losartan-N1-glucuronide [periplasm]

714. Glucuronate transport in via proton symport Losartan-N1-glucuronide, periplasmatic (LSTN1GLUCt2pp)
   proton [periplasm] + Losartan-N1-glucuronide [periplasm] -> proton [cytosol] + Losartan-N1-glucuronide [cytosol]

715. Losartan-M4 (glucuronide derivative) diffusion extracellular to periplasm (LSTNM4tex)
   Losartan-M4 (glucuronide derivative) [extracellular space] <-> Losartan-M4 (glucuronide derivative) [periplasm]

716. Glucuronate transport in via proton symport Losartan-M4 (glucuronide derivative), periplasmatic (LSTNM4t2pp)
   proton [periplasm] + Losartan-M4 (glucuronide derivative) [periplasm] -> proton [cytosol] + Losartan-M4 (glucuronide derivative) [cytosol]

717. Losartan-N2-glucuronide / Losartan-M7 diffusion extracellular to periplasm (LSTNM7tex)
   Losartan-N2-glucuronide / Losartan-M7 [extracellular space] <-> Losartan-N2-glucuronide / Losartan-M7 [periplasm]

718. Glucuronate transport in via proton symport Losartan-N2-glucuronide / Losartan-M7, periplasmatic (LSTNM7t2pp)
   proton [periplasm] + Losartan-N2-glucuronide / Losartan-M7 [periplasm] -> proton [cytosol] + Losartan-N2-glucuronide / Losartan-M7 [cytosol]

719. beta-glucuronidase reaction product export Losartan, periplasmatic (LSTNtepp)
   Losartan [cytosol] -> Losartan [periplasm]

720. Losartan diffusion extracellular to periplasm (LSTNtex)
   Losartan [extracellular space] <-> Losartan [periplasm]

721. Maltohexaose diffusion extracellular to periplasm (MALTHXtex)
   Maltohexaose [extracellular space] <-> Maltohexaose [periplasm]

722. maltohexaose transport via ABC system, periplasmatic (MALTHXabcpp)
   ATP [cytosol] + Water [cytosol] + Maltohexaose [periplasm] -> ADP [cytosol] + proton [cytosol] + Maltohexaose [cytosol] + hydrogenphosphate [cytosol]

723. maltotriose diffusion extracellular to periplasm (MALTTRtex)
   maltotriose [extracellular space] <-> maltotriose [periplasm]

724. Maltotriose transport via ABC system, periplasmatic (MALTTRabcpp), EC 3.6.3
   ATP [cytosol] + Water [cytosol] + maltotriose [periplasm] -> ADP [cytosol] + proton [cytosol] + maltotriose [cytosol] + hydrogenphosphate [cytosol]

725. Maltose diffusion extracellular to periplasm (MALTtex)
   Maltose [extracellular space] <-> Maltose [periplasm]

726. maltose transport via ABC system, periplasmatic (MALTabcpp), EC 3.6.3.19
   ATP [cytosol] + Water [cytosol] + Maltose [periplasm] -> ADP [cytosol] + proton [cytosol] + Maltose [cytosol] + hydrogenphosphate [cytosol]

727. maltose transport via PEP:Pyr PTS, periplasmatic (MALTptspp)
   Maltose [periplasm] + Phosphoenolpyruvate [cytosol] -> Maltose 6-phosphate [cytosol] + Pyruvate [cytosol]

728. (S)-malate(2-) diffusion extracellular to periplasm (MAL_Ltex)
   L-malate [extracellular space] <-> L-malate [periplasm]

729. Malate transport via proton symport (2 H), periplasmatic (MALt2_2pp)
   2 proton [periplasm] + L-malate [periplasm] -> 2 proton [cytosol] + L-malate [cytosol]

730. D-Mannose 6-phosphate diffusion extracellular to periplasm (MAN6Ptex)
   D-Mannose 6-phosphate [extracellular space] <-> D-Mannose 6-phosphate [periplasm]

731. Mannose-6-phosphate transport via phosphate antiport, periplasmatic (MAN6Pt6_2pp)
   D-Mannose 6-phosphate [periplasm] + 2 hydrogenphosphate [cytosol] -> D-Mannose 6-phosphate [cytosol] + 2 hydrogenphosphate [periplasm]

732. mannotriose (beta-1,4) diffusion extracellular to periplasm (MANTRtex)
   mannotriose (beta-1,4) [extracellular space] <-> mannotriose (beta-1,4) [periplasm]

733. mannotriose transport via ABC transporter, periplasmatic (MANTRabcpp)
   ATP [cytosol] + Water [cytosol] + mannotriose (beta-1,4) [periplasm] -> ADP [cytosol] + proton [cytosol] + mannotriose (beta-1,4) [cytosol] + hydrogenphosphate [cytosol]

734. D-Mannose diffusion extracellular to periplasm (MANtex)
   D-Mannose [extracellular space] <-> D-Mannose [periplasm]

735. mannose transport via ABC transporter, periplasmatic (MANabcpp)
   ATP [cytosol] + Water [cytosol] + D-Mannose [periplasm] -> ADP [cytosol] + proton [cytosol] + D-Mannose [cytosol] + hydrogenphosphate [cytosol]

736. D-mannose transport via PEP:Pyr PTS, periplasmatic (MANptspp)
   D-Mannose [periplasm] + Phosphoenolpyruvate [cytosol] -> D-Mannose 6-phosphate [cytosol] + Pyruvate [cytosol]

737. Midazolam-Glucuronide diffusion extracellular to periplasm (MDZGLCtex)
   Midazolam-Glucuronide [extracellular space] <-> Midazolam-Glucuronide [periplasm]

738. Glucuronate transport in via proton symport Midazolam-glucuronide, periplasmatic (MDZGLCt2pp)
   proton [periplasm] + Midazolam-Glucuronide [periplasm] -> proton [cytosol] + Midazolam-Glucuronide [cytosol]

739. Midazolam Glucuronide diffusion extracellular to periplasm (MDZ_GLCtex)
   Midazolam Glucuronide [extracellular space] <-> Midazolam Glucuronide [periplasm]

740. Glucuronate transport in via proton symport Midazolam Glucuronide, periplasmatic (MDZ_GLCt2pp)
   proton [periplasm] + Midazolam Glucuronide [periplasm] -> proton [cytosol] + Midazolam Glucuronide [cytosol]

741. beta-glucuronidase reaction product export Midazolam, periplasmatic (MDZtepp)
   Midazolam [cytosol] -> Midazolam [periplasm]

742. Midazolam diffusion extracellular to periplasm (MDZtex)
   Midazolam [extracellular space] <-> Midazolam [periplasm]

743. Melibiose diffusion extracellular to periplasm (MELIBtex)
   Melibiose [extracellular space] <-> Melibiose [periplasm]

744. Melibiose transport in via symport, reversible, periplasmatic (MELIBt2rpp)
   proton [periplasm] + Melibiose [periplasm] <-> proton [cytosol] + Melibiose [cytosol]

745. methanol diffusion extracellular to periplasm (MEOHtex)
   methanol [extracellular space] <-> methanol [periplasm]

746. Methanol Diffusion, periplasmatic (MEOHt2pp)
   methanol [periplasm] <-> methanol [cytosol]

747. L-methionyl-L-alanine diffusion extracellular to periplasm (METALAtex)
   L-methionyl-L-alanine [extracellular space] <-> L-methionyl-L-alanine [periplasm]

748. L-methionyl-L-alanine transport via ABC system, periplasmatic (METALAabcpp)
   ATP [cytosol] + Water [cytosol] + L-methionyl-L-alanine [periplasm] -> ADP [cytosol] + proton [cytosol] + L-methionyl-L-alanine [cytosol] + hydrogenphosphate [cytosol]

749. L-methionine-R-sulfoxide diffusion extracellular to periplasm (METSOX_R_Ltex)
   L-methionine-R-sulfoxide [extracellular space] <-> L-methionine-R-sulfoxide [periplasm]

750. L-methionine R-oxide transport via ABC system, periplasmatic (METSOX2abcpp)
   ATP [cytosol] + Water [cytosol] + L-methionine-R-sulfoxide [periplasm] -> ADP [cytosol] + proton [cytosol] + L-methionine-R-sulfoxide [cytosol] + hydrogenphosphate [cytosol]

751. L-Methionine Sulfoxide diffusion extracellular to periplasm (METSOX_S_Ltex)
   L-Methionine Sulfoxide [extracellular space] <-> L-Methionine Sulfoxide [periplasm]

752. L-methionine S-oxide transport via ABC system, periplasmatic (METSOX1abcpp)
   ATP [cytosol] + Water [cytosol] + L-Methionine Sulfoxide [periplasm] -> ADP [cytosol] + proton [cytosol] + L-Methionine Sulfoxide [cytosol] + hydrogenphosphate [cytosol]

753. D-Methionine diffusion extracellular to periplasm (MET_Dtex)
   D-Methionine [extracellular space] <-> D-Methionine [periplasm]

754. D-methionine transport via ABC system, periplasmatic (METDabcpp)
   ATP [cytosol] + Water [cytosol] + D-Methionine [periplasm] -> ADP [cytosol] + proton [cytosol] + D-Methionine [cytosol] + hydrogenphosphate [cytosol]

755. L-methionine diffusion extracellular to periplasm (MET_Ltex)
   L-methionine [extracellular space] <-> L-methionine [periplasm]

756. L-methionine transport via ABC system, periplasmatic (METabcpp)
   ATP [cytosol] + Water [cytosol] + L-methionine [periplasm] -> ADP [cytosol] + proton [cytosol] + L-methionine [cytosol] + hydrogenphosphate [cytosol]

757. magnesium diffusion extracellular to periplasm (MG2tex)
   magnesium [extracellular space] <-> magnesium [periplasm]

758. magnesium transport via ABC system, periplasmatic (MG2abcpp)
   ATP [cytosol] + Water [cytosol] + magnesium [periplasm] -> ADP [cytosol] + proton [cytosol] + magnesium [cytosol] + hydrogenphosphate [cytosol]

759. magnesium transport in/out via permease (no H+), periplasmatic (MGt5pp)
   magnesium [cytosol] <-> magnesium [periplasm]

760. Misonidazole Glucuronide diffusion extracellular to periplasm (MISO_GLCtex)
   Misonidazole Glucuronide [extracellular space] <-> Misonidazole Glucuronide [periplasm]

761. Glucuronate transport in via proton symport Misonidazole Glucuronide, periplasmatic (MISO_GLCt2pp)
   proton [periplasm] + Misonidazole Glucuronide [periplasm] -> proton [cytosol] + Misonidazole Glucuronide [cytosol]

762. beta-glucuronidase reaction product export Misonidazole, periplasmatic (MISOtepp)
   Misonidazole [cytosol] -> Misonidazole [periplasm]

763. Misonidazole diffusion extracellular to periplasm (MISOtex)
   Misonidazole [extracellular space] <-> Misonidazole [periplasm]

764. Menaquinone Secretion/ Uptake (Menaquinone 8), periplasmatic (MK8tpp)
   Menaquinone 8 [cytosol] <-> Menaquinone 8 [periplasm]